AGORA2 Escherichia coli NC101: Aminosugar metabolism
Organism: Escherichia coli NC101
19 reactions and 32 genes.

1. Hexosaminidase, EC 3.2.1.52
   N,N-diacetylchitobiose + H2O <-> 2 N-acetyl-D-glucosamine  (cytosol)
   Genes: WP_000529300.1
   MetaNetX MNXR5635

2. UDPglucosamine 4-epimerase
   UDP-glucosamine <-> UDP-galactosamine  (cytosol)
   Genes: ECNC101_RS19230 or WP_001265443.1

3. Hexokinase (D-Glucosamine:ATP), EC 2.7.1.1, 2.7.1.8
   ATP + D-Glucosamine -> ADP + D-Glucosamine 6-phosphate + H+  (cytosol)
   Genes: WP_001207098.1 or ECNC101_RS10085
   Rhea 10951; KEGG R01961; MetaNetX MNXR100613

4. Glucosamine-6-Phosphate Deaminase, EC 3.5.99.6
   D-Glucosamine 6-phosphate + H2O -> D-Fructose 6-phosphate + Ammonium  (cytosol)
   Genes: ECNC101_RS18860 or WP_001237072.1 or WP_000766886.1
   Rhea 12175; KEGG R00765; MetaNetX MNXR99905

5. Glutamine-Fructose-6-Phosphate Transaminase, EC 2.6.1.16
   D-Fructose 6-phosphate + L-glutamine -> D-Glucosamine 6-phosphate + L-glutamate  (cytosol)
   Genes: 753642.3.4191.peg
   MetaNetX MNXR100107

6. Phosphoacetylglucosamine Mutase, EC 5.4.2.3
   N-acetyl-D-glucosamine 6-phosphate(2-) <-> N-Acetyl-D-glucosamine 1-phosphate  (cytosol)
   Genes: WP_000816471.1 or WP_000090646.1 or ECNC101_RS06675
   MetaNetX MNXR95250

7. UDP-N-Acetylglucosamine Diphosphorylase, EC 2.7.7.23
   N-Acetyl-D-glucosamine 1-phosphate + H+ + UTP -> Diphosphate + UDP-N-acetyl-alpha-D-glucosamine(2-)  (cytosol)
   Genes: 753642.3.4190_5_4.peg
   MetaNetX MNXR105033

8. UDP-N-acetylglucosamine 2-epimerase, EC 5.1.3.14
   UDP-N-acetyl-alpha-D-glucosamine(2-) <-> UDP-N-acetyl-D-mannosamine  (cytosol)
   Genes: ECNC101_RS07870 or ECNC101_RS00385
   MetaNetX MNXR55976

9. UDP-N-acetyl-D-mannosamine oxidoreductase, EC 1.1.1.336
   H2O + 2 NAD+ + UDP-N-acetyl-D-mannosamine -> 3 H+ + 2 NADH + UDP-N-acetyl-D-mannosaminouronate  (cytosol)
   Genes: WP_000006610.1 or ECNC101_RS07875
   MetaNetX MNXR55975

10. UDP-N-acetyl-D-glucosamine 2-epimerase (Hydrolysis), EC 3.2.1.183, 5.1.3.14, 5.1.3.7
   H2O + UDP-N-acetyl-alpha-D-glucosamine(2-) <-> N-acetyl-D-mannosamine + H+ + UDP  (cytosol)
   Genes: ECNC101_RS00385 or ECNC101_RS07870
   KEGG R00414; MetaNetX MNXR105025

11. N-acetylneuraminate synthase, EC 2.5.1.56, 4.1.3.19
   N-acetyl-D-mannosamine + H2O + Phosphoenolpyruvate -> N-acetylneuraminate + phosphate  (cytosol)
   Genes: ECNC101_RS00390 or WP_000066002.1
   MetaNetX MNXR26433

12. N-Acetylneuraminate lyase, EC 4.1.3.3
   N-acetylneuraminate -> N-acetyl-D-mannosamine + Pyruvate  (cytosol)
   Genes: (WP_000224714.1 or ECNC101_RS01740) or (ECNC101_RS01740 or WP_000224714.1)
   Rhea 23299; KEGG R01811; MetaNetX MNXR95296

13. N-Acetyl-D-Mannosamine Kinase, EC 2.7.1.60
   N-acetyl-D-mannosamine + ATP -> N-acetyl-D-mannosamine 6-phosphate(2-) + ADP + H+  (cytosol)
   Genes: ECNC101_RS01725 or WP_000209057.1
   Rhea 25256; KEGG R02705; MetaNetX MNXR95805

14. N-acetylmannosamine 6-phosphate epimerase, EC 5.1.3.9
   N-acetyl-D-mannosamine 6-phosphate(2-) <-> N-acetyl-D-glucosamine 6-phosphate(2-)  (cytosol)
   Genes: ECNC101_RS01730
   MetaNetX MNXR81674

15. N-Acetylglucosamine-6-Phosphate Deacetylase, EC 3.5.1.25
   N-acetyl-D-glucosamine 6-phosphate(2-) + H2O -> Acetate + D-Glucosamine 6-phosphate  (cytosol)
   Genes: ECNC101_RS18855 or WP_000271158.1 or WP_001350451.1
   Rhea 22939; KEGG R02059; MetaNetX MNXR95528

16. N-Acetyl-D-mannosamine 6-phosphate hydrolase
   N-acetyl-D-mannosamine + phosphate <-> N-acetyl-D-mannosamine 6-phosphate(2-) + H2O  (cytosol)
   Genes: WP_001350296.1

17. UDP-N-Acetylglucosamine 4-Epimerase, EC 5.1.3.7
   UDP-N-acetyl-alpha-D-glucosamine(2-) <-> UDP-N-acetyl-D-galactosamine(2-)  (cytosol)
   Genes: ECNC101_RS19230 or (ECNC101_RS19230 or WP_001265443.1)
   MetaNetX MNXR55978

18. UDP-N-acetylglucosamine acyltransferase, EC 2.3.1.129
   (R)-3-Hydroxytetradecanoyl-[acyl-carrier protein] + UDP-N-acetyl-alpha-D-glucosamine(2-) <-> acyl carrier protein + UDP-3-O-(3-hydroxytetradecanoyl)-N-acetylglucosamine  (cytosol)
   Genes: WP_000565966.1 or ECNC101_RS07665
   MetaNetX MNXR38095

19. UDP-N-acetylglucosamine 1-carboxyvinyltransferase (EC 2.5.1.7)
   Phosphoenolpyruvate + UDP-N-acetyl-alpha-D-glucosamine(2-) <-> phosphate + UDP-N-acetyl-3-O-(1-carboxyvinyl)-D-glucosamine  (cytosol)
   Genes: ECNC101_RS01595 or WP_000357259.1
   MetaNetX MNXR55980

Genes: WP_000816471.1, WP_000090646.1, ECNC101_RS06675, ECNC101_RS00390, WP_000066002.1, WP_000224714.1, ECNC101_RS01740, ECNC101_RS18855, WP_000271158.1, WP_001350451.1, WP_000529300.1, ECNC101_RS01730, ECNC101_RS01725, WP_000209057.1, WP_001350296.1, ECNC101_RS19230, WP_001265443.1, ECNC101_RS18860, WP_001237072.1, WP_000766886.1, 753642.3.4191.peg, WP_001207098.1, ECNC101_RS10085, WP_000006610.1, ECNC101_RS07875, ECNC101_RS07870, ECNC101_RS00385, WP_000565966.1, ECNC101_RS07665, ECNC101_RS01595, WP_000357259.1, 753642.3.4190_5_4.peg